One subsystem of halo_metacyc_kegg (Halo-GEM), a genome-scale metabolic model of an organism that the file does not name: 4 reactions and 4 genes.

1. dCMP kinase, EC 2.7.4.25, 2.7.4.14, 2.7.4.13
   ATP + dCMP -> ADP + dCDP  (system)
   Genes: TD01GL002003

2. dCDP kinase, EC 2.7.4.6
   ATP + dCDP -> ADP + dCTP  (system)
   Genes: TD01GL000661 or TD01GL003061

3. dTMP kinase;thymidylate kinase, EC 2.7.4.12, 2.7.4.13, 2.7.4.9
   ATP + dTMP -> ADP + dTDP  (system)
   Genes: TD01GL002262

4. dTDP kinase, EC 2.7.4.6
   ATP + dTDP -> ADP + dTTP  (system)
   Genes: TD01GL000661 or TD01GL003061

Subsystem: pyrimidine deoxyribonucleotide phosphorylation